Phenylalanine metabolism in Sulfurospirillum barnesii SES-3
Subsystem of KBase model GCF_000265295.1, a genome-scale metabolic model of Sulfurospirillum barnesii SES-3. It holds 3 reactions and 4 genes.
The model file names no subsystems; reactions are grouped by the subsystem or pathway that their identifiers have in BiGG, VMH, KEGG or MetaCyc, so a group may be only a fragment of its pathway.

reaction | equation | compartment | EC | gene rule | PMID
rxn01843_c0: 2-phenylacetamide amidohydrolase | H2O + H+ + 2-Phenylacetamide <=> NH3 + PACT | cytosol | 3.5.1.4 | SULBA_RS00325 and SULBA_RS08155 | -
rxn01893_c0: 2-oxopent-4-enoate hydratase | H2O + Oxopent-4-enoate => 4-Hydroxy-2-oxovalerate | cytosol | 4.2.1.80 | SULBA_RS00370 | -
rxn00493_c0: L-Phenylalanine:2-oxoglutarate aminotransferase | 2-Oxoglutarate + L-Phenylalanine <=> L-Glutamate + Phenylpyruvate | cytosol | 2.6.1.1, 2.6.1.5, 2.6.1.57 | SULBA_RS01165 | -

Genes: SULBA_RS00325, SULBA_RS08155, SULBA_RS00370, SULBA_RS01165